Alternate Carbon source in an organism or community that the file does not name
Subsystem of SRR9220717.asm1 (Gibbons-Lab/2021_microbiome_course_data), a genome-scale metabolic model of an organism or community that the file does not name. It holds 3 reactions and 5 genes.
The model file names no subsystems; reactions are grouped by the subsystem or pathway that their identifiers have in BiGG, VMH, KEGG or MetaCyc, so a group may be only a fragment of its pathway.

1. D Galactosamine transport via PEPPyr  periplasm
   D Galactosamine C6H13NO5 [periplasm] + Phosphoenolpyruvate [cytosol] -> D Galactosamine 6 phosphate C6H14NO8P [cytosol] + Pyruvate [cytosol]
   Genes: k141_195_121 and k141_195_126 and k141_195_127

2. N Acetyl D Galactosamine 6 phosphate isomerase, EC 5.3.1.-
   D Galactosamine 6 phosphate C6H14NO8P + H2O -> Ammonium + D-Tagatose 6-phosphate  (cytosol)
   Genes: k141_195_128

3. Raffinose hydrolase, EC 3.2.1.26
   H2O + Raffinose -> D-Fructose + Melibiose  (periplasm)
   Genes: k141_136_34